AGORA2 Acinetobacter baumannii AB 1650 8: Benzoate degradation
Organism: Acinetobacter baumannii AB 1650 8
11 reactions and 17 genes.

reaction | equation | compartment | EC | gene rule | PMID
25K5O2AI: 2-Oxo-2,5-dihydrofuran-5-acetate delta3-delat2-isomerase | Muconolactone <=> 5-Oxo-4,5-dihydrofuran-2-acetate | cytosol | 5.3.3.4 | B746_RS0100250 | -
OXOAEL: 3-oxoadipate enol-lactone hydrolase | 5-Oxo-4,5-dihydrofuran-2-acetate + H2O => 3-Oxoadipate + H+ | cytosol | 3.1.1.24 | B746_RS0107525 or B746_RS0100275 | -
34DCCBR: protocatechuate 3,4-dioxygenase | Protocatechuate + O2 => 3-Carboxy-cis,cis-muconate + 2 H+ | cytosol | 1.13.11.3 | B746_RS0107505 or B746_RS0107510 | -
PCAB: 2-Carboxy-2,5-dihydro-5-oxofuran-2-acetate lyase (decyclizing) | 2-Carboxy-2,5-dihydro-5-oxofuran-2-acetate <=> 3-Carboxy-cis,cis-muconate + H+ | cytosol | 5.5.1.2 | B746_RS0107530 | -
3OXCOAT: 3-oxoadipyl-CoA thiolase | CoA + 3-Oxoadipyl-CoA => Acetyl-CoA + Succinyl-CoA | cytosol | 2.3.1.174 | - | -
BZ12DOX: benzoate 1,2-dioxygenase | benzoate + H+ + NADH + O2 => cis-1,2-dihydroxycyclohexa-3,5-diene-1-carboxylate + NAD+ | cytosol | 1.14.12.10 | (B746_RS0112530 or B746_RS0106300) or (B746_RS0100320 or B746_RS0112535 or B746_RS0106305) | -
BZDIOLDH: 1,2-dihydrodihydroxybenzoate dehydrogenase | cis-1,2-dihydroxycyclohexa-3,5-diene-1-carboxylate + NAD+ => Catechol + CO2 + H+ + NADH | cytosol | 1.3.1.25 | B746_RS0106290 | -
CATDOX: catechol 1,2-dioxygenase | Catechol + O2 => cis,cis-Muconate + H+ | cytosol | 1.13.11.1 | B746_RS0100255 | -
MUCCYCI: muconate cycloisomerase | cis,cis-Muconate + H+ <=> mucolactone | cytosol | 5.5.1.1 | B746_RS0100245 | -
BZ12DOXy: Benzoate 1,2-dioxygenase, NADP | benzoate + H+ + NADPH + O2 => cis-1,2-dihydroxycyclohexa-3,5-diene-1-carboxylate + NADP+ | cytosol | 1.14.12.10 | (B746_RS0112530 or B746_RS0106300) or (B746_RS0106305 or B746_RS0112535 or B746_RS0100320) | -
CMLDC: 4-carboxymuconolactone decarboxylase | 2-Carboxy-2,5-dihydro-5-oxofuran-2-acetate + H+ => 5-Oxo-4,5-dihydrofuran-2-acetate + CO2 | cytosol | 4.1.1.44 | B746_RS0116550 or B746_RS0107515 or B746_RS0110515 | -

Genes: B746_RS0100250, B746_RS0107505, B746_RS0107510, B746_RS0112530, B746_RS0106300, B746_RS0100320, B746_RS0112535, B746_RS0106305, B746_RS0106290, B746_RS0100255, B746_RS0116550, B746_RS0107515, B746_RS0110515, B746_RS0100245, B746_RS0107525, B746_RS0100275, B746_RS0107530